Biosynthesis of secondary metabolites - Komagataeibacter saccharivorans (part 2 of 2)
KEGG pathway ksc01110
Organism: Komagataeibacter saccharivorans (Prokaryotes > Bacteria > Alphaproteobacteria > Komagataeibacter)
Derived from the reference map by orthology, which does not show that the pathway is active here.

Further reactions
  Acetyl-CoA <=> Malonyl-CoA. ATP + Acetyl-CoA + HCO3- <=> ADP + Orthophosphate + Malonyl-CoA (R00742, EC 6.4.1.2). Catalysed by acetyl-CoA carboxylase, biotin carboxylase subunit: accC_1 (CD178_00273), accC_2 (CD178_01020), accC_3 (CD178_02896); acetyl-CoA carboxylase carboxyl transferase subunit alpha: accA (CD178_00520); acetyl-CoA carboxylase carboxyl transferase subunit beta: accD (CD178_01079); acetyl-CoA carboxylase biotin carboxyl carrier protein: accB_1 (CD178_00274).
  Acetate <=> Acetyl-CoA. ATP + Acetate + CoA <=> AMP + Diphosphate + Acetyl-CoA (R00235, EC 6.2.1.1). Catalysed by acetyl-CoA synthetase: acs (CD178_03132).
  cis-beta-D-Glucosyl-2-hydroxycinnamate <=> cis-2-Hydroxycinnamate. cis-beta-D-Glucosyl-2-hydroxycinnamate + H2O <=> cis-2-Hydroxycinnamate + D-Glucose (R04998, EC 3.2.1.21). Catalysed by beta-glucosidase: bglB_1 (CD178_00696), bglB_2 (CD178_02452).
  Acetaldehyde <=> Acetate. Acetaldehyde + NADP+ + H2O <=> Acetate + NADPH + H+ (R00711, EC 1.2.1.-). Catalysed by aldehyde dehydrogenase: aldB (CD178_01546).
  Malonyl-CoA <=> Dodecanoyl-[acyl-carrier protein]. Malonyl-CoA + Acetyl-CoA <=> Dodecanoyl-[acyl-carrier protein] (R11671). Catalysed by 3-oxoacyl-[acyl-carrier protein] reductase: fabG_1 (CD178_00155), fabG_2 (CD178_00232), bdcA_1 (CD178_00307), bdcA_2 (CD178_02300); enoyl-[acyl-carrier protein] reductase I: fabI (CD178_02336); [acyl-carrier-protein] S-malonyltransferase: fabD.
  L-Aspartate <=> Oxaloacetate. L-Aspartate + 2-Oxoglutarate <=> Oxaloacetate + L-Glutamate (R00355, EC 2.6.1.1). Catalysed by aspartate aminotransferase: CD178_00241, CD178_00271, CD178_01943, CD178_01944, aruH, CD178_02854.
  Pyruvate <=> Phosphoenolpyruvate. ATP + Pyruvate <=> ADP + Phosphoenolpyruvate (R00200, EC 2.7.1.40). Catalysed by pyruvate kinase: ttuE (CD178_01167), pyk (CD178_03552).
  Pyruvate <=> Acetyl-CoA. Pyruvate + CoA + NAD+ <=> Acetyl-CoA + CO2 + NADH + H+ (R00209, EC 1.2.1.104). Catalysed by pyruvate dehydrogenase E1 component subunit alpha: acoA_2 (CD178_02185); pyruvate dehydrogenase E1 component subunit beta: bfmBAB (CD178_02186); dihydrolipoyl dehydrogenase: lpd3, lpdC; pyruvate dehydrogenase E2 component (dihydrolipoyllysine-residue acetyltransferase): acoC (CD178_00226), pdhC (CD178_02187).
  4-Coumarate <=> 4-Hydroxystyrene. 4-Coumarate <=> 4-Hydroxystyrene + CO2 (R02952, EC 4.1.1.102). Catalysed by flavin prenyltransferase: bsdB.
  3,4-Dihydroxy-L-phenylalanine <=> Dopamine. 3,4-Dihydroxy-L-phenylalanine <=> Dopamine + CO2 (R02080, EC 4.1.1.28). Catalysed by aromatic-L-amino-acid/L-tryptophan decarboxylase: ddc.
  Dopamine <=> 3,4-Dihydroxyphenylacetaldehyde. Dopamine + H2O + Oxygen <=> 3,4-Dihydroxyphenylacetaldehyde + Ammonia + Hydrogen peroxide (R04300, EC 1.4.3.4). Catalysed by monoamine oxidase: rebO (CD178_02704).
  L-Tyrosine <=> 3-(4-Hydroxyphenyl)pyruvate. L-Tyrosine + 2-Oxoglutarate <=> 3-(4-Hydroxyphenyl)pyruvate + L-Glutamate (R00734, EC 2.6.1.1, 2.6.1.9). Catalysed by aspartate aminotransferase: CD178_00241, CD178_00271, CD178_01943, CD178_01944, aruH, CD178_02854; histidinol-phosphate aminotransferase: hisC.
  L-Tyrosine <=> Tyramine. L-Tyrosine <=> Tyramine + CO2 (R00736, EC 4.1.1.28). Catalysed by aromatic-L-amino-acid/L-tryptophan decarboxylase: ddc.
  Dimethylallyl diphosphate <=> tRNA containing 6-isopentenyladenosine. Dimethylallyl diphosphate + tRNA adenine <=> Diphosphate + tRNA containing 6-isopentenyladenosine (R01122, EC 2.5.1.75). Catalysed by tRNA dimethylallyltransferase: miaA (CD178_01207).
  Dimethylallyl diphosphate <=> 1-Hydroxy-2-methyl-2-butenyl 4-diphosphate. Dimethylallyl diphosphate + 2 Oxidized ferredoxin + H2O <=> 1-Hydroxy-2-methyl-2-butenyl 4-diphosphate + 2 Reduced ferredoxin + 2 H+ (R08210, EC 1.17.7.4). Catalysed by 4-hydroxy-3-methylbut-2-en-1-yl diphosphate reductase: ispH.
  Menaquinone <=> Menaquinol. Menaquinone + H+ + NADH <=> Menaquinol + NAD+ (R02964, EC 1.6.5.2). Catalysed by NAD(P)H dehydrogenase (quinone): pnpB_1 (CD178_02298), pnpB_2 (CD178_02833).
  Phylloquinol <=> Phylloquinone. Phylloquinone + NADH + H+ <=> Phylloquinol + NAD+ (R03816, EC 1.6.5.2). Catalysed by NAD(P)H dehydrogenase (quinone): pnpB_1, pnpB_2.
  (S)-2-Acetolactate <=> (R)-Acetoin. (S)-2-Acetolactate <=> (R)-Acetoin + CO2 (R02948, EC 4.1.1.5). Catalysed by acetolactate decarboxylase: alsD (CD178_01415).
  2-Oxoglutarate <=> Succinyl-CoA. 2-Oxoglutarate + CoA + NAD+ <=> Succinyl-CoA + CO2 + NADH + H+ (R08549, EC 1.2.1.105). Catalysed by 2-oxoglutarate dehydrogenase E1 component: sucA (CD178_00963); dihydrolipoyl dehydrogenase: lpd3, lpdC; 2-oxoglutarate dehydrogenase E2 component (dihydrolipoamide succinyltransferase): sucB (CD178_00962).
  L-Glutamate <=> 2-Oxoglutarate. 2 L-Glutamate + NADP+ <=> L-Glutamine + 2-Oxoglutarate + NADPH + H+ (R00114, EC 1.4.1.13). Catalysed by glutamate synthase (NADPH) large chain: gltB (CD178_00461); glutamate synthase (NADPH) small chain: gltD_1 (CD178_00462).
  L-Glutamate <=> L-Glutamyl 5-phosphate. ATP + L-Glutamate <=> ADP + L-Glutamyl 5-phosphate (R00239, EC 2.7.2.11). Catalysed by glutamate 5-kinase: proB (CD178_02148).
  L-Glutamate <=> N-Acetyl-L-glutamate. Acetyl-CoA + L-Glutamate <=> CoA + N-Acetyl-L-glutamate (R00259, EC 2.3.1.1). Catalysed by glutamate N-acetyltransferase / amino-acid N-acetyltransferase: argJ (CD178_01438).
  N-Acetyl-L-glutamate <=> N-Acetyl-L-glutamate 5-phosphate. ATP + N-Acetyl-L-glutamate <=> ADP + N-Acetyl-L-glutamate 5-phosphate (R02649, EC 2.7.2.8). Catalysed by acetylglutamate kinase: argB (CD178_00480).
  Uroporphyrinogen I <=> Coproporphyrinogen I. Uroporphyrinogen I <=> Coproporphyrinogen I + 4 CO2 (R04972, EC 4.1.1.37). Catalysed by uroporphyrinogen decarboxylase: hemE.
  Heme <=> Heme O. Heme + H2O + trans,trans-Farnesyl diphosphate <=> Heme O + Diphosphate (R07411, EC 2.5.1.141). Catalysed by heme o synthase: ctaB (CD178_00451).
  Heme O <=> Heme A. Heme O + H2O + 2 Acceptor <=> Heme A + 2 Reduced acceptor (R07412, EC 1.17.99.9). Catalysed by heme a synthase: ctaA (CD178_01025).
  Heme <=> Biliverdin-IX-delta. Heme + 3 Reduced acceptor + 3 Oxygen <=> Biliverdin-IX-delta + CO + Fe2+ + 3 Acceptor + 3 H2O (R11816, EC 1.14.99.58). Catalysed by heme oxygenase (biliverdin-IX-beta and delta-forming): CD178_02487.
  3-Phospho-D-glycerate <=> 3-Phospho-D-glyceroyl phosphate. ATP + 3-Phospho-D-glycerate <=> ADP + 3-Phospho-D-glyceroyl phosphate (R01512, EC 2.7.2.3). Catalysed by phosphoglycerate kinase: pgk (CD178_00616).
  3-Phospho-D-glycerate <=> 3-Phosphonooxypyruvate. 3-Phospho-D-glycerate + NAD+ <=> 3-Phosphonooxypyruvate + NADH + H+ (R01513, EC 1.1.1.95). Catalysed by D-3-phosphoglycerate dehydrogenase / 2-oxoglutarate reductase: hprA (CD178_01713), serA (CD178_02416).
  L-Serine <=> Pyruvate. L-Serine <=> Pyruvate + Ammonia (R00220, EC 4.3.1.17, 4.3.1.19). Catalysed by L-serine dehydratase: sdaA (CD178_02802); threonine dehydratase: tdcB (CD178_01887).
  L-Serine <=> O-Phospho-L-serine. O-Phospho-L-serine + H2O <=> L-Serine + Orthophosphate (R00582, EC 3.1.3.3). Catalysed by phosphoserine phosphatase: serB (CD178_01206).
  O-Phospho-L-serine <=> 3-Phosphonooxypyruvate. O-Phospho-L-serine + 2-Oxoglutarate <=> 3-Phosphonooxypyruvate + L-Glutamate (R04173, EC 2.6.1.52). Catalysed by phosphoserine aminotransferase: serC (CD178_00579).
  L-Cystathionine <=> L-Homocysteine. L-Cystathionine + H2O <=> L-Homocysteine + Ammonia + Pyruvate (R01286, EC 4.4.1.13). Catalysed by cysteine-S-conjugate beta-lyase: metC (CD178_02211).
  L-Homocysteine <=> L-Methionine. 5-Methyltetrahydrofolate + L-Homocysteine <=> Tetrahydrofolate + L-Methionine (R00946, EC 2.1.1.13). Catalysed by 5-methyltetrahydrofolate--homocysteine methyltransferase: metH (CD178_00878).
  2-(2'-Methylthio)ethylmalic acid <=> 3-(2'-Methylthio)ethylmalic acid (R08620, EC 4.2.1.170). Catalysed by 3-isopropylmalate/(R)-2-methylmalate dehydratase large subunit: leuC.
  2-Oxo-5-methylthiopentanoic acid <=> Homomethionine. 2-Oxo-5-methylthiopentanoic acid + L-Amino acid <=> Homomethionine + 2-Oxo acid (R08622, EC 2.6.1.-). Catalysed by branched-chain amino acid aminotransferase: ilvE, dat_1.
  D-Glycerate <=> 2-Phospho-D-glycerate. D-Glycerate + ATP <=> 2-Phospho-D-glycerate + ADP (R08572, EC 2.7.1.165). Catalysed by glycerate 2-kinase: ttuD_1 (CD178_00250), ttuD_2 (CD178_00607).
  2-Phospho-D-glycerate <=> Phosphoenolpyruvate. 2-Phospho-D-glycerate <=> Phosphoenolpyruvate + H2O (R00658, EC 4.2.1.11). Catalysed by enolase 1/2/3: eno (CD178_02364).
  2-Phospho-D-glycerate <=> 3-Phospho-D-glycerate (R01518, EC 5.4.2.12). Catalysed by 2,3-bisphosphoglycerate-independent phosphoglycerate mutase: gpmI (CD178_01884).
  Ammonia <=> L-Glutamine. L-Glutamine + H2O <=> L-Glutamate + Ammonia (R00256, EC 3.5.1.2, 6.3.5.5). Catalysed by carbamoyl-phosphate synthase large subunit: carB; carbamoyl-phosphate synthase small subunit: carA; phosphoribosylformylglycinamidine synthase subunit PurQ / glutaminase: purQ (CD178_02201).
  L-Proline <=> (S)-1-Pyrroline-5-carboxylate. L-Proline + NAD+ <=> (S)-1-Pyrroline-5-carboxylate + NADH + H+ (R01248, EC 1.5.1.2). Catalysed by pyrroline-5-carboxylate reductase: proC (CD178_00749).
  L-Proline <=> (S)-1-Pyrroline-5-carboxylate. L-Proline + NADP+ <=> (S)-1-Pyrroline-5-carboxylate + NADPH + H+ (R01251, EC 1.5.1.2). Catalysed by pyrroline-5-carboxylate reductase: proC.
  L-Proline <=> (S)-1-Pyrroline-5-carboxylate. L-Proline + Quinone <=> (S)-1-Pyrroline-5-carboxylate + Hydroquinone (R01253, EC 1.5.5.2). Catalysed by RHH-type transcriptional regulator, proline utilization regulon repressor / proline dehydrogenase / delta 1-pyrroline-5-carboxylate dehydrogenase: putA (CD178_00219).
  ATP + Glycerol <=> ADP + sn-Glycerol 3-phosphate (R00847, EC 2.7.1.30). Catalysed by glycerol kinase: glpK (CD178_02817).
  ATP + Glycerone <=> ADP + Glycerone phosphate (R01011, EC 2.7.1.29). Catalysed by glycerone kinase: dhaK (CD178_02431).
  Phosphatidate <=> CDP-diacylglycerol. CDP-diacylglycerol + H2O <=> CMP + Phosphatidate (R01797, EC 3.6.1.26). Catalysed by CDP-diacylglycerol pyrophosphatase: cdh (CD178_02617).
  CDP-diacylglycerol <=> Phosphatidylserine. CDP-diacylglycerol + L-Serine <=> CMP + Phosphatidylserine (R01800, EC 2.7.8.8). Catalysed by CDP-diacylglycerol---serine O-phosphatidyltransferase: CD178_01917.
  Phosphatidylserine <=> Phosphatidylethanolamine. Phosphatidylserine <=> Phosphatidylethanolamine + CO2 (R02055, EC 4.1.1.65). Catalysed by phosphatidylserine decarboxylase: CD178_01918.
  Phosphatidate <=> CDP-diacylglycerol. CTP + Phosphatidate <=> Diphosphate + CDP-diacylglycerol (R01799, EC 2.7.7.41). Catalysed by phosphatidate cytidylyltransferase: cdsA (CD178_00495).
  Phosphatidate <=> 1-Acyl-sn-glycerol 3-phosphate. Phosphatidate + CoA <=> 1-Acyl-sn-glycerol 3-phosphate + Acyl-CoA (R02241, EC 2.3.1.51). Catalysed by 1-acyl-sn-glycerol-3-phosphate acyltransferase: plsC (CD178_01922).
  Phosphatidylcholine <=> 1,2-Diacyl-sn-glycerol. Phosphatidylcholine + H2O <=> 1,2-Diacyl-sn-glycerol + Choline phosphate (R01312, EC 3.1.4.3). Catalysed by phospholipase C: plcN (CD178_00286).
  1,2-Diacyl-sn-glycerol <=> Phosphatidate. ATP + 1,2-Diacyl-sn-glycerol <=> ADP + Phosphatidate (R02240, EC 2.7.1.107). Catalysed by diacylglycerol kinase (ATP): dagK (CD178_03115).
  Phosphatidylethanolamine <=> 1,2-Diacyl-sn-glycerol. Phosphatidylethanolamine + H2O <=> 1,2-Diacyl-sn-glycerol + Ethanolamine phosphate (R02052, EC 3.1.4.3). Catalysed by phospholipase C: plcN.
  Phosphatidylethanolamine <=> Phosphatidyl-N-methylethanolamine. S-Adenosyl-L-methionine + Phosphatidylethanolamine <=> S-Adenosyl-L-homocysteine + Phosphatidyl-N-methylethanolamine (R02056, EC 2.1.1.17). Catalysed by phosphatidylethanolamine/phosphatidyl-N-methylethanolamine N-methyltransferase: bioC (CD178_00453).
  Phosphatidyl-N-methylethanolamine <=> Phosphatidyl-N-dimethylethanolamine. S-Adenosyl-L-methionine + Phosphatidyl-N-methylethanolamine <=> S-Adenosyl-L-homocysteine + Phosphatidyl-N-dimethylethanolamine (R03424, EC 2.1.1.71). Catalysed by phosphatidylethanolamine/phosphatidyl-N-methylethanolamine N-methyltransferase: bioC.
  Phosphatidyl-N-dimethylethanolamine <=> Phosphatidylcholine. S-Adenosyl-L-methionine + Phosphatidyl-N-dimethylethanolamine <=> S-Adenosyl-L-homocysteine + Phosphatidylcholine (R01320, EC 2.1.1.71). Catalysed by phosphatidylethanolamine/phosphatidyl-N-methylethanolamine N-methyltransferase: bioC.
  ADP <=> ATP. ATP + NDP <=> ADP + Nucleoside triphosphate (R00331, EC 2.7.4.6). Catalysed by nucleoside-diphosphate kinase: ndk (CD178_00390).
  L-Glutamate 5-semialdehyde <=> L-Glutamyl 5-phosphate. L-Glutamate 5-semialdehyde + Orthophosphate + NADP+ <=> L-Glutamyl 5-phosphate + NADPH + H+ (R03313, EC 1.2.1.41). Catalysed by glutamate-5-semialdehyde dehydrogenase: proA (CD178_00735).
  N-Acetyl-L-glutamate 5-semialdehyde <=> N-Acetyl-L-glutamate 5-phosphate. N-Acetyl-L-glutamate 5-semialdehyde + Orthophosphate + NADP+ <=> N-Acetyl-L-glutamate 5-phosphate + NADPH + H+ (R03443, EC 1.2.1.38). Catalysed by N-acetyl-gamma-glutamyl-phosphate reductase: argC (CD178_00581).
  L-Ornithine <=> Putrescine. L-Ornithine <=> Putrescine + CO2 (R00670, EC 4.1.1.17). Catalysed by ornithine decarboxylase: ldc (CD178_01015).
  S-Adenosylmethioninamine + Putrescine <=> Spermidine. S-Adenosylmethioninamine + Putrescine <=> 5'-Methylthioadenosine + Spermidine (R01920, EC 2.5.1.16). Catalysed by spermidine synthase: speE (CD178_00632).
  sn-Glycerol 3-phosphate <=> Glycerone phosphate. sn-Glycerol 3-phosphate + NAD+ <=> Glycerone phosphate + NADH + H+ (R00842, EC 1.1.1.94). Catalysed by glycerol-3-phosphate dehydrogenase (NAD(P)+): gpsA (CD178_00437).
  sn-Glycerol 3-phosphate <=> Glycerone phosphate. sn-Glycerol 3-phosphate + NADP+ <=> Glycerone phosphate + NADPH + H+ (R00844, EC 1.1.1.94). Catalysed by glycerol-3-phosphate dehydrogenase (NAD(P)+): gpsA.
  sn-Glycerol 3-phosphate <=> Glycerone phosphate. sn-Glycerol 3-phosphate + FAD <=> Glycerone phosphate + FADH2 (R00848, EC 1.1.5.3). Catalysed by glycerol-3-phosphate dehydrogenase: glpD (CD178_02818).
  sn-Glycerol 3-phosphate <=> 1-Acyl-sn-glycerol 3-phosphate. Acyl phosphate + sn-Glycerol 3-phosphate <=> 1-Acyl-sn-glycerol 3-phosphate + Orthophosphate (R12241, EC 2.3.1.275). Catalysed by acyl phosphate:glycerol-3-phosphate acyltransferase: plsY (CD178_01615).
  D-Ribulose 5-phosphate <=> D-Xylulose 5-phosphate (R01529, EC 5.1.3.1). Catalysed by ribulose-phosphate 3-epimerase: rpe (CD178_00688).
  2-Polyprenyl-6-methoxyphenol <=> 2-Polyprenyl-6-methoxy-1,4-benzoquinone. 2-Polyprenyl-6-methoxyphenol + Oxygen <=> 2-Polyprenyl-6-methoxy-1,4-benzoquinone + H2O (R08773, EC 1.14.13.-). Catalysed by 2-octaprenyl-6-methoxyphenol hydroxylase: ubiH.
  2-Polyprenyl-6-methoxy-1,4-benzoquinone <=> 2-Polyprenyl-3-methyl-6-methoxy-1,4-benzoquinone. 2-Polyprenyl-6-methoxy-1,4-benzoquinone + S-Adenosyl-L-methionine <=> 2-Polyprenyl-3-methyl-6-methoxy-1,4-benzoquinone + S-Adenosyl-L-homocysteine (R08774). Catalysed by demethylmenaquinone methyltransferase / 2-methoxy-6-polyprenyl-1,4-benzoquinol methylase: ubiE.
  D-Fructose 1,6-bisphosphate <=> Glycerone phosphate + D-Glyceraldehyde 3-phosphate (R01068, EC 4.1.2.13). Catalysed by fructose-bisphosphate aldolase, class I: fda (CD178_02976); fructose-bisphosphate aldolase, class II: fba (CD178_02815).
  D-Glyceraldehyde 3-phosphate <=> Glycerone phosphate (R01015, EC 5.3.1.1). Catalysed by triosephosphate isomerase (TIM): tpiA (CD178_02178).
  D-Glyceraldehyde 3-phosphate <=> 3-Phospho-D-glyceroyl phosphate. D-Glyceraldehyde 3-phosphate + Orthophosphate + NAD+ <=> 3-Phospho-D-glyceroyl phosphate + NADH + H+ (R01061, EC 1.2.1.12). Catalysed by glyceraldehyde 3-phosphate dehydrogenase (phosphorylating): gap (CD178_00615).
  D-Glyceraldehyde 3-phosphate + D-Fructose 6-phosphate <=> D-Erythrose 4-phosphate + D-Xylulose 5-phosphate. D-Fructose 6-phosphate + D-Glyceraldehyde 3-phosphate <=> D-Erythrose 4-phosphate + D-Xylulose 5-phosphate (R01067, EC 2.2.1.1). Catalysed by transketolase: tkt_1 (CD178_00614), tkt_2 (CD178_00835).
  D-Glyceraldehyde 3-phosphate + Sedoheptulose 7-phosphate <=> D-Xylulose 5-phosphate + D-Ribose 5-phosphate. Sedoheptulose 7-phosphate + D-Glyceraldehyde 3-phosphate <=> D-Ribose 5-phosphate + D-Xylulose 5-phosphate (R01641, EC 2.2.1.1). Catalysed by transketolase: tkt_1, tkt_2.
  D-Ribose 5-phosphate <=> 5-Phospho-alpha-D-ribose 1-diphosphate. ATP + D-Ribose 5-phosphate <=> AMP + 5-Phospho-alpha-D-ribose 1-diphosphate (R01049, EC 2.7.6.1). Catalysed by ribose-phosphate pyrophosphokinase: prs (CD178_00740).
  D-Ribose 5-phosphate <=> D-Ribulose 5-phosphate (R01056, EC 5.3.1.6). Catalysed by ribose 5-phosphate isomerase A: rpiA (CD178_00828).
  D-Glyceraldehyde 3-phosphate + Sedoheptulose 7-phosphate <=> D-Erythrose 4-phosphate + D-Fructose 6-phosphate. Sedoheptulose 7-phosphate + D-Glyceraldehyde 3-phosphate <=> D-Erythrose 4-phosphate + D-Fructose 6-phosphate (R08575, EC 2.2.1.2). Catalysed by transaldolase / glucose-6-phosphate isomerase: tal (CD178_00834).
  D-Fructose 6-phosphate <=> D-Fructose 1,6-bisphosphate. D-Fructose 1,6-bisphosphate + H2O <=> D-Fructose 6-phosphate + Orthophosphate (R00762, EC 3.1.3.11). Catalysed by fructose-1,6-bisphosphatase II / sedoheptulose-1,7-bisphosphatase: glpX (CD178_02816).
  2-Oxoadipate <=> Glutaryl-CoA. 2-Oxoadipate + CoA + NAD+ <=> Glutaryl-CoA + CO2 + NADH + H+ (R01933, EC 1.2.1.-). Catalysed by dihydrolipoyl dehydrogenase: lpd3, lpdC; 2-oxoglutarate dehydrogenase E2 component (dihydrolipoamide succinyltransferase): sucB.
  Indole <=> L-Tryptophan. L-Serine + Indole <=> L-Tryptophan + H2O (R00674, EC 4.2.1.20). Catalysed by tryptophan synthase alpha chain: trpA; tryptophan synthase beta chain: trpB.
  S-Adenosyl-L-methionine <=> S-Adenosylmethioninamine. S-Adenosyl-L-methionine + H+ <=> S-Adenosylmethioninamine + CO2 (R00178, EC 4.1.1.50). Catalysed by S-adenosylmethionine decarboxylase: speH (CD178_00633).
  Agmatine <=> Putrescine. Agmatine + H2O <=> Putrescine + Urea (R01157, EC 3.5.3.11). Catalysed by agmatinase: gbh (CD178_01475).
  Prephenate <=> 3-(4-Hydroxyphenyl)pyruvate. Prephenate + NAD+ <=> 3-(4-Hydroxyphenyl)pyruvate + CO2 + NADH + H+ (R01728, EC 1.3.1.12). Catalysed by cyclohexadieny/prephenate dehydrogenase: CD178_01166.
  Isocitrate <=> 2-Oxoglutarate. Isocitrate + NAD+ <=> 2-Oxoglutarate + CO2 + NADH + H+ (R00709, EC 1.1.1.41). Catalysed by isocitrate dehydrogenase (NAD+): hicd (CD178_00370).
  Isocitrate <=> Oxalosuccinate. Isocitrate + NADP+ <=> Oxalosuccinate + NADPH + H+ (R01899, EC 1.1.1.42). Catalysed by isocitrate dehydrogenase: icd (CD178_01282).
  Oxalosuccinate <=> 2-Oxoglutarate. Oxalosuccinate <=> 2-Oxoglutarate + CO2 (R00268, EC 1.1.1.42). Catalysed by isocitrate dehydrogenase: icd.
  (S)-Malate <=> Oxaloacetate. (S)-Malate + Quinone <=> Oxaloacetate + Hydroquinone (R00361, EC 1.1.5.4). Catalysed by malate dehydrogenase (quinone): mqo (CD178_00507).
  (S)-Malate <=> Fumarate. (S)-Malate <=> Fumarate + H2O (R01082, EC 4.2.1.2). Catalysed by fumarate hydratase, class I: fumA (CD178_00860); fumarate hydratase, class II: fumC (CD178_01236).
  D-Glucose 1-phosphate <=> ADP-glucose. ADP-glucose + H2O <=> AMP + D-Glucose 1-phosphate (R00951, EC 3.6.1.21). Catalysed by ADP-sugar diphosphatase: nudF_2 (CD178_02756).
  D-Glucose 1-phosphate <=> alpha-D-Glucose 6-phosphate (R00959, EC 5.4.2.2). Catalysed by phosphoglucomutase: pgm (CD178_02427).
  alpha-D-Glucose 6-phosphate <=> beta-D-Glucose 6-phosphate (R02739, EC 5.3.1.9). Catalysed by transaldolase / glucose-6-phosphate isomerase: tal.
  beta-D-Glucose 6-phosphate <=> D-Glucono-1,5-lactone 6-phosphate. beta-D-Glucose 6-phosphate + NADP+ <=> D-Glucono-1,5-lactone 6-phosphate + NADPH + H+ (R02736, EC 1.1.1.363, 1.1.1.49). Catalysed by glucose-6-phosphate 1-dehydrogenase: zwf_1 (CD178_00832), zwf_2 (CD178_00969), zwf_3 (CD178_02145).
  D-Glucono-1,5-lactone 6-phosphate <=> 6-Phospho-D-gluconate. D-Glucono-1,5-lactone 6-phosphate + H2O <=> 6-Phospho-D-gluconate (R02035, EC 3.1.1.31). Catalysed by 6-phosphogluconolactonase: pgl_1 (CD178_00829); 6-phosphogluconolactonase: pgl_2 (CD178_02384).
  6-Phospho-D-gluconate <=> D-Ribulose 5-phosphate. 6-Phospho-D-gluconate + NADP+ <=> D-Ribulose 5-phosphate + CO2 + NADPH + H+ (R01528, EC 1.1.1.44). Catalysed by 6-phosphogluconate dehydrogenase: gntZ (CD178_00833).
  6-Phospho-D-gluconate <=> D-Ribulose 5-phosphate. 6-Phospho-D-gluconate + NAD+ <=> D-Ribulose 5-phosphate + CO2 + NADH + H+ (R10221, EC 1.1.1.343). Catalysed by 6-phosphogluconate dehydrogenase: gntZ.
  beta-D-Glucose 6-phosphate <=> D-Glucono-1,5-lactone 6-phosphate. beta-D-Glucose 6-phosphate + NAD+ <=> D-Glucono-1,5-lactone 6-phosphate + NADH + H+ (R10907, EC 1.1.1.363). Catalysed by glucose-6-phosphate 1-dehydrogenase: zwf_1, zwf_2, zwf_3.
  alpha-D-Glucose 6-phosphate <=> beta-D-Fructose 6-phosphate (R02740, EC 5.3.1.9). Catalysed by transaldolase / glucose-6-phosphate isomerase: tal.
  alpha-D-Glucose 6-phosphate <=> D-Fructose 6-phosphate (R13199, EC 5.3.1.9). Catalysed by transaldolase / glucose-6-phosphate isomerase: tal.
  D-Glucose 1-phosphate <=> D-Glucose 6-phosphate (R08639, EC 5.4.2.2). Catalysed by phosphoglucomutase: pgm.
  D-Glucose 6-phosphate <=> D-Glucose. ATP + D-Glucose <=> ADP + D-Glucose 6-phosphate (R00299, EC 2.7.1.2). Catalysed by glucokinase: glk (CD178_00334).
  D-Glucono-1,5-lactone <=> D-Gluconic acid. D-Glucono-1,5-lactone + H2O <=> D-Gluconic acid (R01519, EC 3.1.1.17). Catalysed by gluconolactonase: gnl (CD178_01237).
  D-Gluconic acid <=> 6-Phospho-D-gluconate. ATP + D-Gluconic acid <=> ADP + 6-Phospho-D-gluconate (R01737, EC 2.7.1.12). Catalysed by gluconokinase: gntK_1 (CD178_00827), gntK_2 (CD178_01947), gntK_3 (CD178_02561).
  D-Glucose <=> D-Glucono-1,5-lactone. D-Glucose + Ubiquinone <=> D-Glucono-1,5-lactone + Ubiquinol (R06620, EC 1.1.5.2). Catalysed by quinoprotein glucose dehydrogenase: gcd_1 (CD178_02359), gcd_2 (CD178_02911).
  D-Glucose 6-phosphate <=> D-Fructose 6-phosphate (R00771, EC 5.3.1.9). Catalysed by transaldolase / glucose-6-phosphate isomerase: tal.
  1D-myo-Inositol 3-phosphate <=> myo-Inositol. 1D-myo-Inositol 3-phosphate + H2O <=> myo-Inositol + Orthophosphate (R01187, EC 3.1.3.25). Catalysed by myo-inositol-1(or 4)-monophosphatase: suhB_1 (CD178_00150), suhB_3 (CD178_00816).
  Starch <=> D-Glucose 1-phosphate. Starch + Orthophosphate <=> Amylose + D-Glucose 1-phosphate (R02111, EC 2.4.1.1). Catalysed by glycogen phosphorylase: CD178_02612; 4-alpha-glucanotransferase: malQ (CD178_02607).
  alpha,alpha-Trehalose <=> D-Glucose. alpha,alpha-Trehalose + H2O <=> 2 D-Glucose (R00010, EC 3.2.1.28). Catalysed by alpha,alpha-trehalase: treF (CD178_01041).
  L-Homoserine <=> O-Succinyl-L-homoserine. Succinyl-CoA + L-Homoserine <=> CoA + O-Succinyl-L-homoserine (R01777, EC 2.3.1.46). Catalysed by homoserine O-acetyltransferase/O-succinyltransferase: metX (CD178_02037); homoserine O-succinyltransferase/O-acetyltransferase: metA (CD178_02172).
  O-Succinyl-L-homoserine <=> Succinate + L-Cystathionine. O-Succinyl-L-homoserine + L-Cysteine <=> L-Cystathionine + Succinate (R03260, EC 2.5.1.48). Catalysed by cystathionine gamma-synthase: mdeA (CD178_00026).
  Succinate <=> Succinyl-CoA. ATP + Succinate + CoA <=> ADP + Orthophosphate + Succinyl-CoA (R00405, EC 6.2.1.5). Catalysed by succinyl-CoA synthetase alpha subunit: sucD (CD178_00163); succinyl-CoA synthetase beta subunit: sucC (CD178_00162).
  Succinate <=> Fumarate. Quinone + Succinate <=> Hydroquinone + Fumarate (R02164, EC 1.3.5.1). Catalysed by succinate dehydrogenase flavoprotein subunit: sdhA (CD178_00973); succinate dehydrogenase iron-sulfur subunit: sdhB (CD178_00974); succinate dehydrogenase cytochrome b subunit: sdhC (CD178_00971); succinate dehydrogenase membrane anchor subunit: CD178_00972.
  Succinate <=> Succinyl-CoA. Succinyl-CoA + Acetate <=> Acetyl-CoA + Succinate (R10343, EC 2.8.3.18). Catalysed by succinyl-CoA:acetate CoA-transferase: cat1 (CD178_02263).
  L-Threonine <=> 2-Oxobutanoate. L-Threonine <=> 2-Oxobutanoate + Ammonia (R00996, EC 4.3.1.19). Catalysed by threonine dehydratase: tdcB.
  Fe-coproporphyrin III <=> Coproporphyrin III. Fe-coproporphyrin III + 2 H+ <=> Coproporphyrin III + Fe2+ (R11329, EC 4.99.1.9). Catalysed by protoporphyrin/coproporphyrin ferrochelatase: hemH.
  Aminofructose 6-phosphate <=> Iminoerythrose 4-phosphate. Aminofructose 6-phosphate + D-Ribose 5-phosphate <=> Iminoerythrose 4-phosphate + Sedoheptulose 7-phosphate (R06590, EC 2.2.1.1). Catalysed by transketolase: tkt_1, tkt_2.
  AMP <=> ADP. ATP + AMP <=> 2 ADP (R00127, EC 2.7.4.3). Catalysed by adenylate kinase: adk (CD178_01851).
  IMP <=> 1-(5'-Phosphoribosyl)-5-formamido-4-imidazolecarboxamide. IMP + H2O <=> 1-(5'-Phosphoribosyl)-5-formamido-4-imidazolecarboxamide (R01127, EC 3.5.4.10). Catalysed by phosphoribosylaminoimidazolecarboxamide formyltransferase / IMP cyclohydrolase: purH (CD178_01133).
  IMP <=> Xanthosine 5'-phosphate. IMP + NAD+ + H2O <=> Xanthosine 5'-phosphate + NADH + H+ (R01130, EC 1.1.1.205). Catalysed by IMP dehydrogenase: guaB (CD178_02241).
  Xanthosine 5'-phosphate <=> Xanthine. Xanthosine 5'-phosphate + Diphosphate <=> Xanthine + 5-Phospho-alpha-D-ribose 1-diphosphate (R02142, EC 2.4.2.22). Catalysed by xanthine phosphoribosyltransferase: gpt (CD178_02111).
  L-Asparagine <=> L-Aspartate. L-Asparagine + H2O <=> L-Aspartate + Ammonia (R00485, EC 3.5.1.1). Catalysed by L-asparaginase: ansA_1 (CD178_01687), ansA_2 (CD178_01750).
  Sulfate <=> Adenylyl sulfate. ATP + Sulfate <=> Diphosphate + Adenylyl sulfate (R00529, EC 2.7.7.4). Catalysed by bifunctional enzyme CysN/CysC: cysNC (CD178_02331); sulfate adenylyltransferase subunit 2: cysD (CD178_02332).
  N-Acetylornithine <=> L-Ornithine. N-Acetylornithine + H2O <=> Acetate + L-Ornithine (R00669, EC 3.5.1.16). Catalysed by acetylornithine deacetylase: argE_2 (CD178_01480).
  Ethanol <=> Acetaldehyde. Ethanol + NADP+ <=> Acetaldehyde + NADPH + H+ (R00746, EC 1.1.1.2). Catalysed by alcohol dehydrogenase (NADP+): adhC2 (CD178_02577).
  Ethanol <=> Acetaldehyde. Ethanol + NAD+ <=> Acetaldehyde + NADH + H+ (R00754, EC 1.1.1.1). Catalysed by S-(hydroxymethyl)glutathione dehydrogenase / alcohol dehydrogenase: flhA_1 (CD178_02277), flhA_2 (CD178_02794), frmA (CD178_03435); alcohol dehydrogenase, propanol-preferring: adhT (CD178_00774), adh (CD178_02212).
  5-Phosphoribosylamine <=> 5-Phospho-alpha-D-ribose 1-diphosphate. 5-Phosphoribosylamine + Diphosphate + L-Glutamate <=> L-Glutamine + 5-Phospho-alpha-D-ribose 1-diphosphate + H2O (R01072, EC 2.4.2.14). Catalysed by amidophosphoribosyltransferase: purF_1 (CD178_00915).
  L-Leucine <=> 4-Methyl-2-oxopentanoate. L-Leucine + 2-Oxoglutarate <=> 4-Methyl-2-oxopentanoate + L-Glutamate (R01090, EC 2.6.1.42). Catalysed by branched-chain amino acid aminotransferase: ilvE, dat_1.
  alpha-D-Glucose <=> beta-D-Glucose (R01602, EC 5.1.3.3). Catalysed by aldose 1-epimerase: galM (CD178_00457), mro (CD178_01298).
  beta-D-Glucose <=> beta-D-Glucose 6-phosphate. ATP + beta-D-Glucose <=> ADP + beta-D-Glucose 6-phosphate (R01600, EC 2.7.1.2). Catalysed by glucokinase: glk.
  Apo-[acyl-carrier protein] <=> Acyl-carrier protein. CoA + Apo-[acyl-carrier protein] <=> Adenosine 3',5'-bisphosphate + Acyl-carrier protein (R01625, EC 2.7.8.7). Catalysed by holo-[acyl-carrier protein] synthase: acpS (CD178_00502).
  alpha-D-Glucose <=> alpha-D-Glucose 6-phosphate. ATP + alpha-D-Glucose <=> ADP + alpha-D-Glucose 6-phosphate (R01786, EC 2.7.1.2). Catalysed by glucokinase: glk.
  N-Acetylornithine <=> N-Acetyl-L-glutamate 5-semialdehyde. N-Acetylornithine + 2-Oxoglutarate <=> N-Acetyl-L-glutamate 5-semialdehyde + L-Glutamate (R02283, EC 2.6.1.11). Catalysed by acetylornithine/N-succinyldiaminopimelate aminotransferase: aruC (CD178_01591).
  Prunasin <=> Mandelonitrile. Prunasin + H2O <=> Mandelonitrile + D-Glucose (R02558, EC 3.2.1.21). Catalysed by beta-glucosidase: bglB_1, bglB_2.
  Prunasin <=> Amygdalin. Prunasin + D-Glucose <=> Amygdalin + H2O (R02985, EC 3.2.1.21). Catalysed by beta-glucosidase: bglB_1, bglB_2.
  5-Phosphoribosylamine <=> 5'-Phosphoribosylglycinamide. ATP + 5-Phosphoribosylamine + Glycine <=> ADP + Orthophosphate + 5'-Phosphoribosylglycinamide (R04144, EC 6.3.4.13). Catalysed by phosphoribosylamine---glycine ligase: purD (CD178_00922).
  5'-Phosphoribosylglycinamide <=> 5'-Phosphoribosyl-N-formylglycinamide. 10-Formyltetrahydrofolate + 5'-Phosphoribosylglycinamide <=> Tetrahydrofolate + 5'-Phosphoribosyl-N-formylglycinamide (R04325, EC 2.1.2.2). Catalysed by phosphoribosylglycinamide formyltransferase 1: purN (CD178_00389).
  5'-Phosphoribosyl-N-formylglycinamide <=> 2-(Formamido)-N1-(5'-phosphoribosyl)acetamidine. ATP + 5'-Phosphoribosyl-N-formylglycinamide + L-Glutamine + H2O <=> ADP + Orthophosphate + 2-(Formamido)-N1-(5'-phosphoribosyl)acetamidine + L-Glutamate (R04463, EC 6.3.5.3). Catalysed by phosphoribosylformylglycinamidine synthase subunit PurS: CD178_02199; phosphoribosylformylglycinamidine synthase subunit PurQ / glutaminase: purQ; phosphoribosylformylglycinamidine synthase subunit PurL: purL (CD178_02202).
  2-(Formamido)-N1-(5'-phosphoribosyl)acetamidine <=> Aminoimidazole ribotide. ATP + 2-(Formamido)-N1-(5'-phosphoribosyl)acetamidine <=> ADP + Orthophosphate + Aminoimidazole ribotide (R04208, EC 6.3.3.1). Catalysed by phosphoribosylformylglycinamidine cyclo-ligase: purM (CD178_00388).
  Aminoimidazole ribotide <=> 5-Carboxyamino-1-(5-phospho-D-ribosyl)imidazole. ATP + Aminoimidazole ribotide + HCO3- <=> ADP + Orthophosphate + 5-Carboxyamino-1-(5-phospho-D-ribosyl)imidazole (R07404, EC 6.3.4.18). Catalysed by 5-(carboxyamino)imidazole ribonucleotide synthase: purK (CD178_00362).
  5-Carboxyamino-1-(5-phospho-D-ribosyl)imidazole <=> 1-(5-Phospho-D-ribosyl)-5-amino-4-imidazolecarboxylate (R07405, EC 5.4.99.18). Catalysed by 5-(carboxyamino)imidazole ribonucleotide mutase: purE (CD178_00361).
  1-(5-Phospho-D-ribosyl)-5-amino-4-imidazolecarboxylate <=> 1-(5'-Phosphoribosyl)-5-amino-4-(N-succinocarboxamide)-imidazole. ATP + 1-(5-Phospho-D-ribosyl)-5-amino-4-imidazolecarboxylate + L-Aspartate <=> ADP + Orthophosphate + 1-(5'-Phosphoribosyl)-5-amino-4-(N-succinocarboxamide)-imidazole (R04591, EC 6.3.2.6). Catalysed by phosphoribosylaminoimidazole-succinocarboxamide synthase: purC (CD178_02198).
  1-(5'-Phosphoribosyl)-5-amino-4-(N-succinocarboxamide)-imidazole <=> 1-(5'-Phosphoribosyl)-5-amino-4-imidazolecarboxamide. 1-(5'-Phosphoribosyl)-5-amino-4-(N-succinocarboxamide)-imidazole <=> Fumarate + 1-(5'-Phosphoribosyl)-5-amino-4-imidazolecarboxamide (R04559, EC 4.3.2.2). Catalysed by adenylosuccinate lyase: purB (CD178_02196).
  1-(5'-Phosphoribosyl)-5-amino-4-imidazolecarboxamide <=> 1-(5'-Phosphoribosyl)-5-formamido-4-imidazolecarboxamide. 10-Formyltetrahydrofolate + 1-(5'-Phosphoribosyl)-5-amino-4-imidazolecarboxamide <=> Tetrahydrofolate + 1-(5'-Phosphoribosyl)-5-formamido-4-imidazolecarboxamide (R04560, EC 2.1.2.3). Catalysed by phosphoribosylaminoimidazolecarboxamide formyltransferase / IMP cyclohydrolase: purH.
  2-Octaprenyl-6-methoxy-1,4-benzoquinone <=> 2-Octaprenyl-3-methyl-6-methoxy-1,4-benzoquinone. 2-Octaprenyl-6-methoxy-1,4-benzoquinone + S-Adenosyl-L-methionine <=> 2-Octaprenyl-3-methyl-6-methoxy-1,4-benzoquinone + S-Adenosyl-L-homocysteine (R04990). Catalysed by demethylmenaquinone methyltransferase / 2-methoxy-6-polyprenyl-1,4-benzoquinol methylase: ubiE.
  2-Octaprenyl-3-methyl-5-hydroxy-6-methoxy-1,4-benzoquinone <=> Ubiquinone-8. 2-Octaprenyl-3-methyl-5-hydroxy-6-methoxy-1,4-benzoquinone + S-Adenosyl-L-methionine <=> Ubiquinone-8 + S-Adenosyl-L-homocysteine (R05614, EC 2.1.1.64). Catalysed by 2-polyprenyl-6-hydroxyphenyl methylase / 3-demethylubiquinone-9 3-methyltransferase: ubiG_2.
  Diplopterol <=> Squalene. Squalene + H2O <=> Diplopterol (R07323, EC 4.2.1.129). Catalysed by squalene-hopene/tetraprenyl-beta-curcumene cyclase: shc (CD178_01159).
  Ethanol <=> Acetaldehyde. Ethanol + Ubiquinone <=> Acetaldehyde + Ubiquinol (R09479, EC 1.1.5.5). Catalysed by alcohol dehydrogenase (quinone), dehydrogenase subunit: adhA (CD178_00411); alcohol dehydrogenase (quinone), cytochrome c subunit: adhB_1 (CD178_00412), adhB_2 (CD178_01765).
  UDP-glucose <=> D-Glucose 1-phosphate. UTP + D-Glucose 1-phosphate <=> Diphosphate + UDP-glucose (R00289, EC 2.7.7.9). Catalysed by UTP--glucose-1-phosphate uridylyltransferase: gtaB (CD178_02393).
  D-Fructose <=> D-Fructose 6-phosphate. ATP + D-Fructose <=> ADP + D-Fructose 6-phosphate (R00760, EC 2.7.1.4). Catalysed by fructokinase: mak (CD178_02290).
  UDP-glucose <=> alpha,alpha'-Trehalose 6-phosphate. UDP-glucose + alpha-D-Glucose 6-phosphate <=> UDP + alpha,alpha'-Trehalose 6-phosphate (R02737, EC 2.4.1.15). Catalysed by trehalose 6-phosphate synthase: otsA_1 (CD178_00349), otsA_2 (CD178_00765).
  alpha,alpha'-Trehalose 6-phosphate <=> alpha,alpha-Trehalose. alpha,alpha'-Trehalose 6-phosphate + H2O <=> alpha,alpha-Trehalose + Orthophosphate (R02778, EC 3.1.3.12). Catalysed by trehalose 6-phosphate phosphatase: otsB (CD178_00766).
  Prephytoene diphosphate <=> all-trans-Phytoene + Diphosphate (R07270, EC 2.5.1.32). Catalysed by 15-cis-phytoene synthase: CD178_00510.
  Enzyme N6-(dihydrolipoyl)lysine + NAD+ <=> Enzyme N6-(lipoyl)lysine + NADH + H+ (R07618, EC 1.8.1.4). Catalysed by dihydrolipoyl dehydrogenase: lpd3, lpdC.

Other genes on the map
  ppdK (CD178_01743): Pyruvate, phosphate dikinase [K01006; EC 2.7.9.1]
  pdc (CD178_01418): Pyruvate decarboxylase [K01568; EC 4.1.1.1]
  plsX (CD178_01983): Phosphate acyltransferase [K03621; EC 2.3.1.274]
  sldA (CD178_02727): Glycerol dehydrogenase large subunit precursor [K08261; EC 1.1.99.21, 1.1.99.22]
  sldB (CD178_02728): Glycerol dehydrogenase small subunit [K28751; EC 1.1.99.21, 1.1.99.22]

Modules complete in this genome
  Valine/isoleucine biosynthesis, pyruvate => valine / 2-oxobutanoate => isoleucine (M00019)
  Cysteine biosynthesis, serine => cysteine (M00021)
  Shikimate pathway, phosphoenolpyruvate + erythrose-4P => chorismate (M00022)
  Tryptophan biosynthesis, chorismate => tryptophan (M00023)
  Histidine biosynthesis, PRPP => histidine (M00026)
  Threonine biosynthesis, aspartate => homoserine => threonine (M00018)
  Leucine biosynthesis, 2-oxoisovalerate => 2-oxoisocaproate (M00432)
  dTDP-L-Rha biosynthesis, Glc-1P => dTDP-L-Rha (M00793)

Related pathways
  Glycolysis / Gluconeogenesis; Citrate cycle (TCA cycle); Pentose phosphate pathway; Ascorbate and aldarate metabolism; Ubiquinone and other terpenoid-quinone biosynthesis; Arginine biosynthesis; Purine metabolism; Alanine, aspartate and glutamate metabolism; Glycine, serine and threonine metabolism; Monobactam biosynthesis; Cysteine and methionine metabolism; Valine, leucine and isoleucine degradation; Valine, leucine and isoleucine biosynthesis; Lysine biosynthesis; Carbapenem biosynthesis; Histidine metabolism; Tryptophan metabolism; Phenylalanine, tyrosine and tryptophan biosynthesis; Novobiocin biosynthesis; Cyanoamino acid metabolism; Starch and sucrose metabolism; Streptomycin biosynthesis; Polyketide sugar unit biosynthesis; Acarbose and validamycin biosynthesis; Glycerophospholipid metabolism; Glyoxylate and dicarboxylate metabolism; Butanoate metabolism; Riboflavin metabolism; Pantothenate and CoA biosynthesis; Porphyrin metabolism; Terpenoid backbone biosynthesis; Carotenoid biosynthesis; Sesquiterpenoid and triterpenoid biosynthesis; Biosynthesis of various plant secondary metabolites
